One subsystem of Microcystis_aeruginosa_PCC_7941_net_KBase_model (jackmeersman/ComputationalBiologyResearch), a genome-scale metabolic model of Microcystis aeruginosa PCC 7941: 4 reactions and 1 gene.
The model file names no subsystems; reactions are grouped by the subsystem or pathway that their identifiers have in BiGG, VMH, KEGG or MetaCyc, so a group may be only a fragment of its pathway.

1. sinapoyl aldehyde:NAD oxidoreductase, EC 1.2.1.68
   H2O + NAD + Sinapaldehyde <-> NADH + 2 H+ + Sinapate  (cytosol_0)
   Genes: kb|g.26112.CDS.4786

2. sinapoyl aldehyde:NADP oxidoreductase, EC 1.2.1.68
   H2O + NADP + Sinapaldehyde <-> NADPH + 2 H+ + Sinapate  (cytosol_0)
   Genes: kb|g.26112.CDS.4786

3. Coniferyl aldehyde:NAD oxidoreductase, EC 1.2.1.68
   H2O + NAD + Ferulaldehyde <-> NADH + 2 H+ + Ferulate  (cytosol_0)
   Genes: kb|g.26112.CDS.4786

4. Coniferyl aldehyde:NADP oxidoreductase, EC 1.2.1.68
   H2O + NADP + Ferulaldehyde <-> NADPH + 2 H+ + Ferulate  (cytosol_0)
   Genes: kb|g.26112.CDS.4786

Subsystem: Phenylpropanoid biosynthesis